Reactions with no subsystem in an organism or community that the file does not name (part 1 of 2)
Subsystem of iPN730_U (itsamit/Lachancea-kluyveri), a genome-scale metabolic model of an organism or community that the file does not name. It holds 215 reactions and 187 genes.

1. homoacontinate hydratase mitochondrial (rxn30155_m0)
   3-carboxyhex-2-enedioate + H2O ⇌ Homoisocitrate  (mitochondria)
   Genes: G_PCCGCIGL_07448 [PCCGCIGL_07448]

2. homoisocitrate dehydrogenase (rxn03324_m0), EC 1.1.1.155, 1.1.1.87
   NAD + Homoisocitrate ⇌ Oxaloglutarate + NADH + H plus  (mitochondria)
   Genes: G_PCCGCIGL_03980 [PCCGCIGL_03980]

3. phosphatidylserine synthase yeast specific mitochondrial (rxn39089_m0)
   0.01 cdpdag_BS + L_Serine ⇌ 0.01 ps_BS + CMP + H plus  (mitochondria)
   Genes: G_PCCGCIGL_04588 [PCCGCIGL_04588]

4. phosphatidylserine decarboxylase yeast specific mitochondrial (rxn30425_m0)
   0.01 ps_BS + H plus → CO2 + 0.01 psetha_BS  (mitochondria)
   Genes: G_PCCGCIGL_04288 [PCCGCIGL_04288]

5. aldehyde dehydrogenase 2 methylbutanol NAD mitochondrial (rxn13222_m0)
   2_Methylbutanal + NADH + H plus ⇌ NAD + 2 methyl 1 butanol  (mitochondria)
   Genes: G_PCCGCIGL_03671 [PCCGCIGL_03671] or G_PCCGCIGL_01252 [PCCGCIGL_01252]

6. CDP Diacylglycerol synthetase yeast specific mitochondrial (rxn30365_m0)
   0.01 Phosphatidate yeast specific + CTP + H plus ⇌ 0.01 cdpdag_BS + PPi  (mitochondria)
   Genes: G_PCCGCIGL_02168 [PCCGCIGL_02168]

7. fatty-acyl-ACP synthase (n-C12:0ACP), mitochondrial (rxn09439_m0)
   Decanoyl_ACP + Malonyl acyl carrierprotein + 3 H plus + 2 NADPH → ACP + CO2 + 2 NADP + H2O + Dodecanoyl_ACP  (mitochondria)
   Genes: G_PCCGCIGL_06507 [PCCGCIGL_06507] or G_PCCGCIGL_06049 [PCCGCIGL_06049] or G_PCCGCIGL_02174 [PCCGCIGL_02174] or G_PCCGCIGL_03370 [PCCGCIGL_03370] or G_PCCGCIGL_04970 [PCCGCIGL_04970] or G_PCCGCIGL_07141 [PCCGCIGL_07141]

8. fatty-acyl-ACP synthase (n-C14:1ACP), mitochondrial (rxn09434_m0)
   Malonyl acyl carrierprotein + O2 + 4 H plus + Dodecanoyl_ACP + 3 NADPH → Tetradecenoyl_ACP + ACP + CO2 + 3 NADP + 3 H2O  (mitochondria)
   Genes: G_PCCGCIGL_06507 [PCCGCIGL_06507] or G_PCCGCIGL_06049 [PCCGCIGL_06049] or G_PCCGCIGL_02174 [PCCGCIGL_02174] or G_PCCGCIGL_03370 [PCCGCIGL_03370] or G_PCCGCIGL_04970 [PCCGCIGL_04970] or G_PCCGCIGL_07141 [PCCGCIGL_07141]

9. NADH dehydrogenase, mitochondrial (rxn09523_m0), EC 1.6.5.2, 1.6.5.3, 1.6.5.9
   Ubiquinone_6 + NADH + H plus → NAD + Ubiquinol_6  (mitochondria)
   Genes: G_PCCGCIGL_02584 [PCCGCIGL_02584] or G_PCCGCIGL_06507 [PCCGCIGL_06507]

10. fatty-acyl-ACP synthase (n-C10:0ACP), mitochondrial (rxn09442_m0)
   Octanoyl_ACP + Malonyl acyl carrierprotein + 3 H plus + 2 NADPH → Decanoyl_ACP + ACP + CO2 + 2 NADP + H2O  (mitochondria)
   Genes: G_PCCGCIGL_06507 [PCCGCIGL_06507] or G_PCCGCIGL_06049 [PCCGCIGL_06049] or G_PCCGCIGL_02174 [PCCGCIGL_02174] or G_PCCGCIGL_03370 [PCCGCIGL_03370] or G_PCCGCIGL_04970 [PCCGCIGL_04970] or G_PCCGCIGL_07141 [PCCGCIGL_07141]

11. fatty-acyl-ACP synthase (n-C18:2ACP), mitochondrial (rxn09425_m0)
   Malonyl acyl carrierprotein + 2 O2 + Palmitoyl_ACP + 5 H plus + 4 NADPH → Octadecynoyl_ACP + ACP + CO2 + 4 NADP + 5 H2O  (mitochondria)
   Genes: G_PCCGCIGL_06507 [PCCGCIGL_06507] or G_PCCGCIGL_06049 [PCCGCIGL_06049] or G_PCCGCIGL_02174 [PCCGCIGL_02174] or G_PCCGCIGL_03370 [PCCGCIGL_03370] or G_PCCGCIGL_04970 [PCCGCIGL_04970] or G_PCCGCIGL_07141 [PCCGCIGL_07141]

12. fatty acyl-ACP synthase (n-C8:0ACP), mitochondrial, lumped reaction (rxn09422_m0)
   Acetyl_ACP + 3 Malonyl acyl carrierprotein + 9 H plus + 6 NADPH → Octanoyl_ACP + 3 ACP + 3 CO2 + 6 NADP + 3 H2O  (mitochondria)
   Genes: G_PCCGCIGL_06507 [PCCGCIGL_06507] or G_PCCGCIGL_06049 [PCCGCIGL_06049] or G_PCCGCIGL_02174 [PCCGCIGL_02174] or G_PCCGCIGL_03370 [PCCGCIGL_03370] or G_PCCGCIGL_04970 [PCCGCIGL_04970] or G_PCCGCIGL_07141 [PCCGCIGL_07141]

13. aldehyde dehydrogenase isobutyl alcohol NAD mitochondrial (rxn13224_m0)
   2_methylpropanal + NADH + H plus ⇌ NAD + Isobutyl_alcohol  (mitochondria)
   Genes: G_PCCGCIGL_03671 [PCCGCIGL_03671] or G_PCCGCIGL_01252 [PCCGCIGL_01252]

14. methylene-fatty-acyl-phospholipid synthase, yeast-specific (rxn09545_c0)
   0.01 Phosphatidyl N methylethanolamine + S Adenosyl L methionine → 0.01 Phosphatidyl N dimethylethanolamine + S Adenosyl homocysteine + H plus  (cytosol)
   Genes: G_PCCGCIGL_00650 [PCCGCIGL_00650]

15. ATP adenylyltransferase (rxn09564_c0)
   GTP + GDP + H plus → Phosphate + GppppG  (cytosol)
   Genes: G_PCCGCIGL_01616 [PCCGCIGL_01616]

16. aldehyde dehydrogenase isoamyl alcohol NADP (rxn03956_c0), EC 1.1.1.265
   3_Methylbutanal + NADPH + H plus → NADP + Isoamyl_alcohol  (cytosol)
   Genes: G_PCCGCIGL_02175 [PCCGCIGL_02175] or G_PCCGCIGL_01568 [PCCGCIGL_01568] Closed in the default model.

17. aldehyde dehydrogenase (2-methylbutanol, NAD) (rxn13222_c0)
   2_Methylbutanal + NADH + H plus → NAD + 2 methyl 1 butanol  (cytosol)
   Genes: G_PCCGCIGL_04824 [PCCGCIGL_04824] or G_PCCGCIGL_02261 [PCCGCIGL_02261] or G_PCCGCIGL_02504 [PCCGCIGL_02504] or G_PCCGCIGL_05132 [PCCGCIGL_05132]

18. C 3 sterol keto reductase 4 methylzymosterol (rxn12916_c0)
   intermediate methylzymosterol II + NADPH + H plus → NADP + 4_methylzymosterol  (cytosol)
   Genes: G_PCCGCIGL_07693 [PCCGCIGL_07693]

19. C-4 sterol methyl oxidase (4-methylzymosterol) (rxn09621_c0)
   3 O2 + 3 NADPH + 4_methylzymosterol + 3 H plus → 3 NADP + zymosterol intermediate 1 + 4 H2O  (cytosol)
   Genes: G_PCCGCIGL_06967 [PCCGCIGL_06967]

20. C-3 sterol dehydrogenase (zymosterol) (rxn09625_c0)
   NAD + zymosterol intermediate 1 → zymosterol intermediate 2 + NADH + CO2 + H plus  (cytosol)
   Genes: G_PCCGCIGL_08045 [PCCGCIGL_08045]

21. fatty acid synthase (n-C16:0) (rxn09433_c0)
   Myristic_acid + Malonyl_CoA + 2 NADPH + 3 H plus → Palmitate + CO2 + 2 NADP + CoA + H2O  (cytosol)
   Genes: G_PCCGCIGL_01006 [PCCGCIGL_01006] or G_PCCGCIGL_06469 [PCCGCIGL_06469] or G_PCCGCIGL_00207 [PCCGCIGL_00207] or G_PCCGCIGL_00117 [PCCGCIGL_00117]

22. fatty acid synthase (n-C18:0) (rxn09429_c0)
   Malonyl_CoA + Palmitate + 2 NADPH + 3 H plus → ocdca + CO2 + 2 NADP + CoA + H2O  (cytosol)
   Genes: G_PCCGCIGL_01006 [PCCGCIGL_01006] or G_PCCGCIGL_06469 [PCCGCIGL_06469] or G_PCCGCIGL_00207 [PCCGCIGL_00207] or G_PCCGCIGL_00117 [PCCGCIGL_00117]

23. fatty-acid-CoA ligase (octadecanoate transport via vectoral Co-A coupling) (rxn08454_c0), EC 6.2.1.3
   ocdca + ATP + CoA ⇌ PPi + AMP + strcoa  (cytosol)
   Genes: G_PCCGCIGL_01114 [PCCGCIGL_01114]

24. glycerol 3-phosphate acyltransferase (glycerone phosphate), yeast-specific (rxn09547_c0)
   0.24 Octadecenoyl_CoA + 0.27 Palmitoyl_CoA + 0.09 Octadecynoyl_CoA + 0.06 Lauroyl_CoA + Glycerone_phosphate + 0.17 Hexadecenoyl_CoA + 0.02 Decanoyl_CoA + 0.1 Myristoyl_CoA + 0.05 strcoa → 0.01 1 Acyl glycerone 3 phosphate yeast specific + CoA  (cytosol)
   Genes: G_PCCGCIGL_05565 [PCCGCIGL_05565] or G_PCCGCIGL_07985 [PCCGCIGL_07985]

25. triglycerol synthesis (rxn09491_c0)
   0.24 Octadecenoyl_CoA + 0.27 Palmitoyl_CoA + 0.01 1 2 Diacylglycerol yeast specific + 0.09 Octadecynoyl_CoA + 0.06 Lauroyl_CoA + 0.17 Hexadecenoyl_CoA + 0.02 Decanoyl_CoA + 0.1 Myristoyl_CoA + 0.05 strcoa → 0.01 Triglyceride + CoA  (cytosol)
   Genes: G_PCCGCIGL_00109 [PCCGCIGL_00109] or G_PCCGCIGL_07093 [PCCGCIGL_07093]

26. Acyl-CoA:L-carnitine O-palmitoyltransferase (rxn05926_c0), EC 2.3.1.21
   Glycerol + 3 Acyl CoA ⇌ Triglyceride + 3 CoA + 3 H plus  (cytosol)
   Genes: unknown gene

27. Ceramide 2 synthase 26C (R_CERS2_26_c0)
   Ceramide 1 Sphinganine n C26 0 + O2 + NADPH + H plus → Ceramide 2 Sphinganinen C260OH + NADP + H2O  (cytosol)
   Genes: G_PCCGCIGL_02624 [PCCGCIGL_02624]

28. fatty acid synthase (n-C26:0) (rxn09423_c0)
   tetracosanoate + Malonyl_CoA + 2 NADPH + 3 H plus → hexacosanoate + CO2 + 2 NADP + CoA + H2O  (cytosol)
   Genes: G_PCCGCIGL_01860 [PCCGCIGL_01860] or G_PCCGCIGL_06945 [PCCGCIGL_06945] or G_PCCGCIGL_02104 [PCCGCIGL_02104]

29. phosphatidylserine synthase, yeast-specific (rxn39089_c0)
   0.01 cdpdag_BS + L_Serine ⇌ 0.01 ps_BS + CMP + H plus  (cytosol)
   Genes: G_PCCGCIGL_04588 [PCCGCIGL_04588]

30. biomass SC5 notrace R biomass SC5 notrace (bio1)
   0.0284 L_Tryptophan + 0.1017 L_Asparagine + 0.102 L_Tyrosine + 0.00099 Riboflavin + 1.7e-05 ps_BS + 0.3018 L_Glutamate + 6e-06 Phosphatidate yeast specific + 0.1339 L_Phenylalanine + 0.0036 dAMP + 0.2862 L_Lysine + 0.0507 L_Methionine + 0.1914 L_Threonine + 0.2904 Glycine + 0.0066 L_Cysteine + 0.0015 Zymosterol + 0.2646 L_Valine + 0.0663 L_Histidine + 0.0599 UMP + 0.1607 L_Arginine + 1.1348 1 3 beta Glucan + 0.0234 TRHL + 0.2964 L_Leucine + 0.1054 L_Glutamine + 0.5185 Glycogen + 0.8079 Mannan + 0.2975 L_Aspartate + 0.02 Sulfate + 5.3e-05 phosphatidyl 1D myo inositol yeast specific + 6.6e-05 Triglyceride + 0.1647 L_Proline + 0.0024 dGMP + 0.0024 dCMP + 0.4588 L_Alanine + 0.046 GMP + 0.0447 CMP + 0.046 AMP + 0.0007 Ergosterol + 59.276 ATP + 4.5e-05 psetha_BS + 0.0036 dTMP + 0.1854 L_Serine + 6e-05 Lecithin + 0.1927 L_Isoleucine + 59.276 H2O → 59.305 Phosphate + 59.276 ADP + 58.7 H plus  (cytosol)

31. L serine dehydrogenase (rxn04137_c0), EC 1.1.1.276
   NADP + L_Serine ⇌ 2 Aminomalonate semialdehyde + NADPH + H plus  (cytosol)
   Genes: G_PCCGCIGL_06990 [PCCGCIGL_06990]

32. glutamate-5-semialdehyde dehydrogenase (rxn09412_c0)
   NADH + L Glutamyl 5 phosphate + H plus → NAD + Phosphate + L Glutamate5 semialdehyde  (cytosol)
   Genes: G_PCCGCIGL_01373 [PCCGCIGL_01373]

33. L glutamate 5 semialdehyde dehydratase reversible (G5SADr)
   L Glutamate5 semialdehyde ⇌ 1 Pyrroline 5 carboxylate + H2O + H plus  (cytosol)

34. fatty acid synthase (n-C24:0), lumped reaction (rxn09424_c0)
   3 Malonyl_CoA + ocdca + 6 NADPH + 9 H plus → tetracosanoate + 3 CO2 + 6 NADP + 3 CoA + 3 H2O  (cytosol)
   Genes: G_PCCGCIGL_01860 [PCCGCIGL_01860] or G_PCCGCIGL_06945 [PCCGCIGL_06945] or G_PCCGCIGL_02104 [PCCGCIGL_02104]

35. C-3 sterol keto reductase (zymosterol) (rxn09623_c0)
   zymosterol intermediate 2 + NADPH + H plus → Zymosterol + NADP  (cytosol)
   Genes: G_PCCGCIGL_07693 [PCCGCIGL_07693]

36. fatty acyl-CoA synthase (n-C10:0CoA) (rxn09441_c0)
   Malonyl_CoA + Octanoyl_CoA + 2 NADPH + 3 H plus → CO2 + Decanoyl_CoA + 2 NADP + CoA + H2O  (cytosol)
   Genes: G_PCCGCIGL_01006 [PCCGCIGL_01006] or G_PCCGCIGL_06469 [PCCGCIGL_06469] or G_PCCGCIGL_00207 [PCCGCIGL_00207] or G_PCCGCIGL_00117 [PCCGCIGL_00117]

37. fatty-acyl-CoA synthase (n-C12:0CoA) (rxn09438_c0)
   Malonyl_CoA + Decanoyl_CoA + 2 NADPH + 3 H plus → Lauroyl_CoA + CO2 + 2 NADP + CoA + H2O  (cytosol)
   Genes: G_PCCGCIGL_01006 [PCCGCIGL_01006] or G_PCCGCIGL_06469 [PCCGCIGL_06469] or G_PCCGCIGL_00207 [PCCGCIGL_00207] or G_PCCGCIGL_00117 [PCCGCIGL_00117]

38. fatty-acyl-CoA synthase (n-C14:0CoA) (rxn09435_c0)
   Malonyl_CoA + Lauroyl_CoA + 2 NADPH + 3 H plus → CO2 + 2 NADP + Myristoyl_CoA + CoA + H2O  (cytosol)
   Genes: G_PCCGCIGL_01006 [PCCGCIGL_01006] or G_PCCGCIGL_06469 [PCCGCIGL_06469] or G_PCCGCIGL_00207 [PCCGCIGL_00207] or G_PCCGCIGL_00117 [PCCGCIGL_00117]

39. glycylpeptide N tetradecanoyltransferase (rxn06549_c0), EC 2.3.1.97
   Glycylpeptide + Myristoyl_CoA → N_Tetradecanoylglycylpeptide + CoA  (cytosol)
   Genes: G_PCCGCIGL_05139 [PCCGCIGL_05139]

40. Lyso-phosphatidylcholine acyltransferase acyltransferase, yeast-specific (rxn13342_c0)
   0.24 Octadecenoyl_CoA + 0.27 Palmitoyl_CoA + 0.01 1 Acyl sn glycerol 3 phosphocholine yeast specific + 0.09 Octadecynoyl_CoA + 0.06 Lauroyl_CoA + 0.17 Hexadecenoyl_CoA + 0.02 Decanoyl_CoA + 0.1 Myristoyl_CoA + 0.05 strcoa → CoA + 0.01 Lecithin  (cytosol)
   Genes: G_PCCGCIGL_04659 [PCCGCIGL_04659]

41. phospholipase D, yeast-specific (rxn13384_c0)
   0.01 Lecithin + H2O → 0.01 Phosphatidate yeast specific + Choline + H plus  (cytosol)
   Genes: G_PCCGCIGL_02823 [PCCGCIGL_02823] Closed in the default model.

42. biotin synthase (rxn09531_c0)
   Dethiobiotin + S ⇌ BIOT + 2 H plus  (cytosol)
   Genes: G_PCCGCIGL_01985 [PCCGCIGL_01985]

43. Ceramide-3 synthase (24C) (rxn09601_c0)
   Ceramide 2 Phytosphingosine n C24 0 + O2 + NADPH + H plus → NADP + Ceramide 3 Phytosphingosine n C24 0OH + H2O  (cytosol)
   Genes: G_PCCGCIGL_02624 [PCCGCIGL_02624]

44. N-formyltyrosine oxidase (rxn13363_c0)
   2 N Formyl L tyrosine + NADPH + H plus ⇌ N N bisformyl dityrosine + NADP  (cytosol)
   Genes: G_PCCGCIGL_05724 [PCCGCIGL_05724] or G_PCCGCIGL_06125 [PCCGCIGL_06125]

45. CDP-Diacylglycerol synthetase, yeast-specific (rxn30365_c0)
   0.01 Phosphatidate yeast specific + CTP + H plus ⇌ 0.01 cdpdag_BS + PPi  (cytosol)
   Genes: G_PCCGCIGL_02168 [PCCGCIGL_02168]

46. C-22 sterol desaturase (NAD) (rxn13234_c0)
   5 7 2428 Ergostatrienol + NADH + O2 + H plus → NAD + 5 7 22 2428 Ergostatetraenol + 2 H2O  (cytosol)
   Genes: G_PCCGCIGL_04944 [PCCGCIGL_04944] or G_PCCGCIGL_06175 [PCCGCIGL_06175] or G_PCCGCIGL_03332 [PCCGCIGL_03332] or G_PCCGCIGL_04160 [PCCGCIGL_04160]

47. fatty acyl-CoA synthase (n-C8:0CoA), lumped reaction (rxn09421_c0)
   3 Malonyl_CoA + Acetyl_CoA + 6 NADPH + 9 H plus → Octanoyl_CoA + 3 CO2 + 6 NADP + 3 CoA + 3 H2O  (cytosol)
   Genes: G_PCCGCIGL_01006 [PCCGCIGL_01006] or G_PCCGCIGL_06469 [PCCGCIGL_06469] or G_PCCGCIGL_00207 [PCCGCIGL_00207] or G_PCCGCIGL_00117 [PCCGCIGL_00117]

48. aldehyde dehydrogenase (2-methylbutanol, NADP) (rxn13223_c0)
   2_Methylbutanal + NADPH + H plus → 2 methyl 1 butanol + NADP  (cytosol)
   Genes: G_PCCGCIGL_02175 [PCCGCIGL_02175] or G_PCCGCIGL_01568 [PCCGCIGL_01568] or G_PCCGCIGL_05642 [PCCGCIGL_05642] Closed in the default model.

49. cytochrome P450 lanosterol 14-alpha-demethylase (NAD) (rxn13341_c0)
   Lanosterol + 3 NADH + 3 O2 + 2 H plus → 3 NAD + 4 4 dimethylcholesta 8 14 24 trienol + Formate + 4 H2O  (cytosol)
   Genes: G_PCCGCIGL_04944 [PCCGCIGL_04944] or G_PCCGCIGL_06175 [PCCGCIGL_06175] or G_PCCGCIGL_04160 [PCCGCIGL_04160] or G_PCCGCIGL_05857 [PCCGCIGL_05857]

50. Ceramide 2 synthase 24C (R_CERS2_24_c0)
   Ceramide 1 Sphinganine n C24 0 + O2 + NADPH + H plus → Ceramide 2 Sphinganinen C240OH + NADP + H2O  (cytosol)
   Genes: G_PCCGCIGL_02624 [PCCGCIGL_02624]

51. indole-3-glycerol-phosphate synthase (rxn30035_c0), EC 4.1.1.48
   1 2 carboxyphenylamino 1 deoxyribulose 5 phosphate + H plus → CO2 + C'-(3-Indolyl)-glycerol 3-phosphate + H2O  (cytosol)
   Genes: G_PCCGCIGL_00657 [PCCGCIGL_00657]

52. tryptophan synthase indoleglycerol phosphate (rxn30066_c0), EC 4.2.1.20
   L_Serine + C'-(3-Indolyl)-glycerol 3-phosphate → L_Tryptophan + Glyceraldehyde3_phosphate + H2O  (cytosol)
   Genes: G_PCCGCIGL_07980 [PCCGCIGL_07980]

53. Ceramide-1 hydroxylase (26C) (rxn09608_c0)
   Ceramide 1 Sphinganine n C26 0 + O2 + NADPH + H plus → Ceramide 2 Phytosphingosine n C26 0 + NADP + H2O  (cytosol)
   Genes: G_PCCGCIGL_06091 [PCCGCIGL_06091]

54. Ceramide-3 synthase (26C) (rxn09600_c0)
   Ceramide 2 Phytosphingosine n C26 0 + O2 + NADPH + H plus → NADP + Ceramide 3 Phytosphingosine n C26 0OH + H2O  (cytosol)
   Genes: G_PCCGCIGL_02624 [PCCGCIGL_02624]

55. ADP-ribose 2,3-cyclic phosphodiesterase (rxn13185_c0), EC 3.1.4.37
   2 3 Cyclic AMP + H2O + H plus → AMP 2 phosphate  (cytosol)
   Genes: G_PCCGCIGL_06859 [PCCGCIGL_06859]

56. fatty acid synthase (n-C14:0) (rxn09437_c0)
   Malonyl_CoA + ddca + 2 NADPH + 3 H plus → Myristic_acid + CO2 + 2 NADP + CoA + H2O  (cytosol)
   Genes: G_PCCGCIGL_01006 [PCCGCIGL_01006] or G_PCCGCIGL_06469 [PCCGCIGL_06469] or G_PCCGCIGL_00207 [PCCGCIGL_00207] or G_PCCGCIGL_00117 [PCCGCIGL_00117]

57. UDP-N-acetylglucosamine diphosphorylase (rxn09486_c0)
   N Acetyl D glucosamine1 phosphate + UTP + H plus ⇌ UDP N acetyl D galactosamine + PPi  (cytosol)
   Genes: G_PCCGCIGL_03893 [PCCGCIGL_03893]

58. chitin synthase (rxn09490_c0)
   UDP N acetyl D galactosamine → Chitin + UDP + H plus  (cytosol)
   Genes: G_PCCGCIGL_02383 [PCCGCIGL_02383] or G_PCCGCIGL_04323 [PCCGCIGL_04323] or G_PCCGCIGL_02380 [PCCGCIGL_02380]

59. aldehyde dehydrogenase (isobutyl alcohol, NAD) (rxn13224_c0)
   2_methylpropanal + NADH + H plus ⇌ NAD + Isobutyl_alcohol  (cytosol)
   Genes: G_PCCGCIGL_04824 [PCCGCIGL_04824] or G_PCCGCIGL_02261 [PCCGCIGL_02261] or G_PCCGCIGL_02504 [PCCGCIGL_02504] or G_PCCGCIGL_05132 [PCCGCIGL_05132]

60. Ceramide-1 hydroxylase (24C) (rxn09609_c0)
   Ceramide 1 Sphinganine n C24 0 + O2 + NADPH + H plus → Ceramide 2 Phytosphingosine n C24 0 + NADP + H2O  (cytosol)
   Genes: G_PCCGCIGL_06091 [PCCGCIGL_06091]

61. aldehyde dehydrogenase (isobutyl alcohol, NADP) (rxn13225_c0)
   2_methylpropanal + NADPH + H plus → Isobutyl_alcohol + NADP  (cytosol)
   Genes: G_PCCGCIGL_02175 [PCCGCIGL_02175] or G_PCCGCIGL_01568 [PCCGCIGL_01568] Closed in the default model.

62. L-tyrosine N-formyltransferase (rxn13410_c0)
   L_Tyrosine + 10_Formyltetrahydrofolate ⇌ N Formyl L tyrosine + Tetrahydrofolate + H plus  (cytosol)
   Genes: G_PCCGCIGL_05726 [PCCGCIGL_05726]

63. Ornithine Decarboxylase (rxn30044_c0), EC 4.1.1.17
   2,5-Diaminopentanoate + H plus → CO2 + Putrescine  (cytosol)
   Genes: G_PCCGCIGL_06475 [PCCGCIGL_06475]

64. fatty acid synthase (n-C12:0) (rxn09440_c0)
   Malonyl_CoA + Decanoate + 2 NADPH + 3 H plus → ddca + CO2 + 2 NADP + CoA + H2O  (cytosol)
   Genes: G_PCCGCIGL_01006 [PCCGCIGL_01006] or G_PCCGCIGL_06469 [PCCGCIGL_06469] or G_PCCGCIGL_00207 [PCCGCIGL_00207] or G_PCCGCIGL_00117 [PCCGCIGL_00117]

65. argininosuccinate synthase reversible (rxn29991_c0), EC 6.3.4.5
   L_Aspartate + ATP + Citrulline ⇌ N(omega)-(L-Arginino)succinate + PPi + AMP + H plus  (cytosol)
   Genes: G_PCCGCIGL_02081 [PCCGCIGL_02081]

66. argininosuccinate lyase (rxn29990_c0), EC 4.3.2.1
   N(omega)-(L-Arginino)succinate ⇌ Fumarate + L_Arginine  (cytosol)
   Genes: G_PCCGCIGL_03111 [PCCGCIGL_03111]

67. Fumarase (rxn30674_c0)
   Fumarate + H2O ⇌ L_Malate  (cytosol)
   Genes: G_PCCGCIGL_03551 [PCCGCIGL_03551]

68. ATP adenylyltransferase (rxn09565_c0)
   GTP + ADP + H plus → Phosphate + P1 5 adenosyl P4 5 guanosyl tetraphosphate  (cytosol)
   Genes: G_PCCGCIGL_01616 [PCCGCIGL_01616]

69. formaldehyde dehydrogenase (rxn09567_c0), EC 1.2.1.1
   NAD + Formaldehyde + GSH ⇌ NADH + S_Formylglutathione + H plus  (cytosol)
   Genes: G_PCCGCIGL_05132 [PCCGCIGL_05132]

70. L-allo-threonine dehydrogenase (rxn08172_c0)
   NADP + L_Allothreonine ⇌ L 2 Amino acetoacetate + NADPH + H plus  (cytosol)
   Genes: G_PCCGCIGL_06990 [PCCGCIGL_06990]

71. Oleoyl-CoA desaturase (n-C18:1CoA -> n-C18:2CoA) (rxn09457_c0)
   Octadecynoyl_CoA + NADP + 2 H2O ⇌ Octadecenoyl_CoA + O2 + NADPH + H plus  (cytosol)
   Genes: unknown gene

72. b ketoacyl synthetase palmitate n C16 0 (rxn05291_c0)
   7 Malonyl_CoA + Acetyl_CoA + 14 NADPH + 20 H plus → Palmitate + 7 CO2 + 14 NADP + 8 CoA + 6 H2O  (cytosol)
   Genes: unknown gene

73. b-ketoacyl synthetase (n-C16:1) (rxn10036_c0)
   7 Malonyl_CoA + Acetyl_CoA + 13 NADPH + 19 H plus → hexadecenoate + 7 CO2 + 13 NADP + 8 CoA + 6 H2O  (cytosol)
   Genes: unknown gene

74. fatty-acid-CoA ligase (hexadecenoate transport via vectoral Co-A coupling) (rxn08453_c0), EC 6.2.1.3
   hexadecenoate + ATP + CoA ⇌ PPi + AMP + Hexadecenoyl_CoA  (cytosol)
   Genes: G_PCCGCIGL_01114 [PCCGCIGL_01114]

75. Acyl-CoA:ergosterol acyltransferase, yeast-specific (rxn13257_c0)
   0.27 Octadecenoyl_CoA + 0.02 Palmitoyl_CoA + 0.01 Hexacosanoyl_CoA + 0.655 Hexadecenoyl_CoA + 0.015 Myristoyl_CoA + 0.01 Ergosterol + 0.03 strcoa ⇌ CoA + 0.01 ergosterol_ester  (cytosol)
   Genes: G_PCCGCIGL_00109 [PCCGCIGL_00109]

76. ergosterol ester hydrolase, yeast-specific (rxn13258_c0)
   0.01 ergosterol_ester + H2O → 0.015 Myristic_acid + 0.655 hexadecenoate + 0.01 hexacosanoate + 0.03 ocdca + 0.27 octadecenoate + 0.02 Palmitate + 0.01 Ergosterol + H plus  (cytosol)
   Genes: G_PCCGCIGL_03756 [PCCGCIGL_03756]

77. b-ketoacyl synthetase (n-C18:1) (rxn10030_c0)
   8 Malonyl_CoA + Acetyl_CoA + 15 NADPH + 22 H plus → octadecenoate + 8 CO2 + 15 NADP + 9 CoA + 7 H2O  (cytosol)
   Genes: unknown gene

78. fatty-acid-CoA ligase (octadecenoate transport via vectoral Co-A coupling) (rxn08455_c0), EC 6.2.1.3
   octadecenoate + ATP + CoA ⇌ Octadecenoyl_CoA + PPi + AMP  (cytosol)
   Genes: G_PCCGCIGL_01114 [PCCGCIGL_01114]

79. phosphatidylcholine-diacylglycerol acyltransferase (rxn13375_c0)
   1 2 Diacylglycerol yeast specific + Lecithin → 1 Acyl sn glycerol 3 phosphocholine yeast specific + Triglyceride  (cytosol)
   Genes: G_PCCGCIGL_00141 [PCCGCIGL_00141]

80. Phosphatidyl-N-methylethanolamine N-methyltransferase, yeast-specific (rxn09535_c0)
   0.01 Phosphatidyl N dimethylethanolamine + S Adenosyl L methionine → S Adenosyl homocysteine + 0.01 Lecithin + H plus  (cytosol)
   Genes: G_PCCGCIGL_00650 [PCCGCIGL_00650]

81. succinate dehydrogenase (ubiquinone-6), mitochondrial (rxn09417_m0), EC 1.3.5.1
   Ubiquinone_6 + Succinate ⇌ Fumarate + Ubiquinol_6  (mitochondria)
   Genes: G_PCCGCIGL_03758 [PCCGCIGL_03758] or G_PCCGCIGL_07546 [PCCGCIGL_07546] or G_PCCGCIGL_06177 [PCCGCIGL_06177] or G_PCCGCIGL_08263 [PCCGCIGL_08263]

82. fumarase mitochondrial (rxn30674_m0)
   Fumarate + H2O ⇌ L_Malate  (mitochondria)
   Genes: G_PCCGCIGL_03551 [PCCGCIGL_03551]

83. ornithine carbamoyltransferase irreversible (rxn30043_c0), EC 2.1.3.3
   2,5-Diaminopentanoate + Carbamoylphosphate → Phosphate + Citrulline + H plus  (cytosol)
   Genes: G_PCCGCIGL_02866 [PCCGCIGL_02866]

84. diphthine synthase (rxn03091_c0), EC 2.1.1.98
   2 3 Carboxy 3 aminopropyl L histidine + S Adenosyl L methionine → S Adenosyl homocysteine + 2 3 Carboxy 3 methylammoniopropyl L histidine + H plus  (cytosol)
   Genes: G_PCCGCIGL_03018 [PCCGCIGL_03018]

85. mannose-inositol phosphorylceramide synthase (ceramide-3, 24C), yeast-specific (rxn09583_c0)
   GDP_mannose + 0.01 Inositol phosphorylceramide ceramide 3 24C yeast specific → GDP + 0.01 mannose inositol phosphorylceramide ceramide 3 24C yeast specific + H plus  (cytosol)
   Genes: G_PCCGCIGL_02175 [PCCGCIGL_02175] or G_PCCGCIGL_07360 [PCCGCIGL_07360]

86. Dolichyl-phosphate-mannose--protein mannosyltransferase, endoplasmic reticular (rxn09511_r0)
   Dolichyl phosphate D mannose → Mannan + Dolichyl_phosphate + H plus  (endoplasmic_Reticulum)
   Genes: G_PCCGCIGL_03872 [PCCGCIGL_03872] or G_PCCGCIGL_01364 [PCCGCIGL_01364] or G_PCCGCIGL_01488 [PCCGCIGL_01488] or G_PCCGCIGL_06367 [PCCGCIGL_06367]

87. alkaline ceramidase ceramide 1 endoplasmic reticulum (rxn30358_r0)
   Ceramide 1 Sphinganine n C24 0 + CoA + H plus ⇌ tetracosanoyl-CoA (n-C24:0CoA) + Sphinganine  (endoplasmic_Reticulum)
   Genes: G_PCCGCIGL_07272 [PCCGCIGL_07272]

88. alkaline ceramidase ceramide 2 endoplasmic reticulum (rxn09602_r0)
   Ceramide 2 Phytosphingosine n C26 0 + CoA + H plus → Phytosphingosine + Hexacosanoyl_CoA  (endoplasmic_Reticulum)
   Genes: G_PCCGCIGL_07272 [PCCGCIGL_07272]

89. Squalene epoxidase, endoplasmic reticular (NAD) (rxn13399_r0)
   Supraene + NADH + O2 + H plus → NAD + Squalene 2 3 oxide + H2O  (endoplasmic_Reticulum)
   Genes: G_PCCGCIGL_04944 [PCCGCIGL_04944] or G_PCCGCIGL_06175 [PCCGCIGL_06175] or G_PCCGCIGL_04160 [PCCGCIGL_04160] or G_PCCGCIGL_06286 [PCCGCIGL_06286]

90. alkaline ceramidase ceramide 1 endoplasmic reticulum (rxn09606_r0)
   Ceramide 1 Sphinganine n C26 0 + CoA + H plus → Sphinganine + Hexacosanoyl_CoA  (endoplasmic_Reticulum)
   Genes: G_PCCGCIGL_07272 [PCCGCIGL_07272]

91. alkaline ceramidase ceramide 2 endoplasmic reticulum (rxn39072_r0)
   Ceramide 2 Phytosphingosine n C24 0 + CoA + H plus → tetracosanoyl-CoA (n-C24:0CoA) + Phytosphingosine  (endoplasmic_Reticulum)
   Genes: G_PCCGCIGL_07272 [PCCGCIGL_07272]

92. fatty-acid--CoA ligase (n-C26:0), peroxisomal (rxn09445_z6)
   hexacosanoate + ATP + CoA ⇌ PPi + AMP + Hexacosanoyl_CoA  (peroxisome)
   Genes: G_PCCGCIGL_02778 [PCCGCIGL_02778]

93. acyl-CoA oxidase (hexacanoyl-CoA), peroxisomal (rxn09474_z6)
   O2 + Hexacosanoyl_CoA → trans Hexacos 2 enoyl CoA + H2O2  (peroxisome)
   Genes: G_PCCGCIGL_04586 [PCCGCIGL_04586]

94. 3 5 bisphosphate nucleotidase (rxn00137_c0), EC 3.1.3.7
   Adenosine 3 5 bisphosphate + H2O → Phosphate + AMP  (cytosol)
   Genes: G_PCCGCIGL_02163 [PCCGCIGL_02163]

95. phosphatidylinositol-3-phosphate 5-kinase, yeast-specfic (rxn13379_c0)
   0.01 phosphatidyl 1D myo 3 inositol yeast specific + ATP → 0.01 1 Phosphatidyl 1D myo inositol 3 5 bisphosphate + ADP + H plus  (cytosol)
   Genes: G_PCCGCIGL_03098 [PCCGCIGL_03098]

96. ornithine transaminase (rxn30091_c0)
   2,5-Diaminopentanoate + 2_Oxoglutarate → L_Glutamate + L Glutamate5 semialdehyde  (cytosol)
   Genes: G_PCCGCIGL_06536 [PCCGCIGL_06536]

97. adentylate kinase (ITP) (rxn08067_c0)
   ITP + AMP ⇌ IDP + ADP  (cytosol)
   Genes: G_PCCGCIGL_07464 [PCCGCIGL_07464]

98. fatty acid CoA ligase dodecanoate peroxisomal (rxn08449_z6), EC 6.2.1.3
   ddca + ATP + CoA ⇌ Lauroyl_CoA + PPi + AMP  (peroxisome)
   Genes: G_PCCGCIGL_04700 [PCCGCIGL_04700]

99. Isoamyl acetate-hydrolyzing esterase (rxn13215_c0), EC 3.1.1.M7
   Isoamyl_acetate + H2O → Acetate + Isoamyl_alcohol + H plus  (cytosol)
   Genes: G_PCCGCIGL_05659 [PCCGCIGL_05659]

100. acyl carrier protein synthase, mitochondrial (rxn09532_m0)
   CoA + H2O → Adenosine 3 5 bisphosphate + Phosphopantetheine + 2 H plus  (mitochondria)
   Genes: G_PCCGCIGL_07108 [PCCGCIGL_07108]

101. D arabinono 1 4 lactone oxidase (rxn01960_c0)
   D Arabinono 1 4 lactone + O2 → D erythro Ascorbate + H2O2  (cytosol)
   Genes: G_PCCGCIGL_02569 [PCCGCIGL_02569]

102. C-3 sterol dehydrogenase (4-methylzymosterol) (rxn09626_c0)
   NAD + intermediate methylzymosterol I → intermediate methylzymosterol II + NADH + CO2 + H plus  (cytosol)
   Genes: G_PCCGCIGL_08045 [PCCGCIGL_08045]

103. sphingoid base phosphate phosphatase phytosphingosine 1 phosphate endoplasmic reticulum (rxn09579_r0)
   Phytosphingosine 1 phosphate + H2O → Phosphate + Phytosphingosine  (endoplasmic_Reticulum)
   Genes: G_PCCGCIGL_02003 [PCCGCIGL_02003]

104. 1,3-beta-glucan synthase (rxn09400_c0), EC 2.4.1.34
   UDP_glucose → 1 3 beta Glucan + UDP + H plus  (cytosol)
   Genes: G_PCCGCIGL_04784 [PCCGCIGL_04784] or G_PCCGCIGL_00997 [PCCGCIGL_00997] or G_PCCGCIGL_01860 [PCCGCIGL_01860] or G_PCCGCIGL_07018 [PCCGCIGL_07018] or G_PCCGCIGL_00996 [PCCGCIGL_00996] or G_PCCGCIGL_06758 [PCCGCIGL_06758] or G_PCCGCIGL_02451 [PCCGCIGL_02451] or G_PCCGCIGL_06759 [PCCGCIGL_06759]